De Novo Triacylglycerol Biosynthesis TG(14:0/22:5(7Z,10Z,13Z,16Z,19Z)/18:4(6Z,9Z,12Z,15Z)) (SMP0016891, PW017766)

Organism: Homo sapiens
Category: Metabolic

Summary
A triglyceride (TG, triacylglycerol, TAG, or triacylglyceride) is an ester derived from glycerol and three fatty acids. Triglycerides are the main constituents of body fat in humans and other animals, as well as vegetable fat. They are also present in the blood to enable the bidirectional transference of adipose fat and blood glucose from the liver, and are a major component of human skin oils. (Wikipedia) De novo biosynthesis of triglycerides is also known as the phosphatidic acid pathway, and it is mainly associated with the liver and adipose tissue. All membrane-localized enzymes are coloured dark green in the image. First, dihydroxyacetone phosphate (or glycerone phosphate) from glycolysis is used by the cytosolic enzyme glycerol-3-phosphate dehydrogenase [NAD(+)] to synthesize sn-glycerol 3-phosphate. Second, the mitochondrial outer membrane enzyme glycerol-3-phosphate acyltransferase esterifies an acyl-group to the sn-1 position of sn-glycerol 3-phosphate to form 1-acyl-sn-glycerol 3-phosphate (lysophosphatidic acid or LPA). The next three steps are localized to the endoplasmic reticulum membrane. The enzyme 1-acyl-sn-glycerol-3-phosphate acyltransferase converts LPA into phosphatidic acid (1,2-diacyl-sn-glycerol 3-phosphate) by esterifying an acyl-group to the sn-2 position of the glycerol backbone. Next, magnesium-dependent phosphatidate phosphatase catalyzes the conversion of phosphatidic acid into diacylglycerol. Last, the enzyme diacylglycerol O-acyltransferase synthesizes triacylglycerol from diacylglycerol and a fatty acyl-CoA.

Reactions
1. NADH + Dihydroxyacetone phosphate + Hydrogen Ion => NAD + Glycerol 3-phosphate; enzyme: Glycerol-3-phosphate dehydrogenase [NAD(+)], cytoplasmic (GPD1)
2. Tetradecanoyl-CoA + Glycerol 3-phosphate => Coenzyme A + LPA(14:0/0:0); enzyme: Glycerol-3-phosphate acyltransferase 1, mitochondrial (GPAM)
3. Clupanodonoyl-CoA + LPA(14:0/0:0) => Coenzyme A + PA(14:0/22:5(7Z,10Z,13Z,16Z,19Z)); enzyme: 1-acyl-sn-glycerol-3-phosphate acyltransferase alpha (AGPAT1)
4. Water + PA(14:0/22:5(7Z,10Z,13Z,16Z,19Z)) => DG(14:0/22:5(7Z,10Z,13Z,16Z,19Z)/0:0) + Phosphate; enzyme: Phosphatidate phosphatase LPIN1 (LPIN1)
5. DG(14:0/22:5(7Z,10Z,13Z,16Z,19Z)/0:0) + Stearidonoyl-CoA => Coenzyme A + TG(14:0/22:5(7Z,10Z,13Z,16Z,19Z)/18:4(6Z,9Z,12Z,15Z)); enzyme: Diacylglycerol O-acyltransferase 1 (DGAT1)

Linked pathways
Glycolysis via Dihydroxyacetone phosphate

Proteins
Glycerol-3-phosphate acyltransferase 1, mitochondrial (GPAM, Q9HCL2); Glycerol-3-phosphate dehydrogenase [NAD(+)], cytoplasmic (GPD1, P21695); 1-acyl-sn-glycerol-3-phosphate acyltransferase alpha (AGPAT1, Q99943); Diacylglycerol O-acyltransferase 1 (DGAT1, O75907); Phosphatidate phosphatase LPIN1 (LPIN1, Q14693)

Metabolites
Clupanodonoyl-CoA; Coenzyme A; DG(14:0/22:5(7Z,10Z,13Z,16Z,19Z)/0:0); Dihydroxyacetone phosphate; Glycerol 3-phosphate; Hydrogen Ion; LPA(14:0/0:0); NAD; NADH; PA(14:0/22:5(7Z,10Z,13Z,16Z,19Z)); Phosphate; Stearidonoyl-CoA; TG(14:0/22:5(7Z,10Z,13Z,16Z,19Z)/18:4(6Z,9Z,12Z,15Z)); Tetradecanoyl-CoA; Water

References
PMID 18238778, PMID 21873652, PMID 16214399, PMID 8944226, PMID 24549054, PMID 7772607, PMID 14702039, PMID 17974005